# Cardiolipin Biosynthesis CL(22:6(4Z,7Z,10Z,13Z,16Z,19Z)/20:3(11Z,14Z,17Z)/18:0/18:2(9Z,12Z)) (SMP0335049)

Organism: Mus musculus
Category: Metabolite Pathway / Metabolic

## Summary
Cardiolipin (CL) is an important component of the inner mitochondrial membrane where it constitutes about 20% of the total lipid composition. It is essential for the optimal function of numerous enzymes that are involved in mitochondrial energy metabolism (Wikipedia). Cardiolipin biosynthesis occurs mainly in the mitochondria, but there also exists an alternative synthesis route for CDP-diacylglycerol that takes place in the endoplasmic reticulum. This second route may supplement this pathway. All membrane-localized enzymes are coloured dark green in the image. First, dihydroxyacetone phosphate (or glycerone phosphate) from glycolysis is used by the cytosolic enzyme glycerol-3-phosphate dehydrogenase [NAD(+)] to synthesize sn-glycerol 3-phosphate. Second, the mitochondrial outer membrane enzyme glycerol-3-phosphate acyltransferase esterifies an acyl-group to the sn-1 position of sn-glycerol 3-phosphate to form 1-acyl-sn-glycerol 3-phosphate (lysophosphatidic acid or LPA). Third, the enzyme 1-acyl-sn-glycerol-3-phosphate acyltransferase converts LPA into phosphatidic acid (PA or 1,2-diacyl-sn-glycerol 3-phosphate) by esterifying an acyl-group to the sn-2 position of the glycerol backbone. PA is then transferred to the inner mitochondrial membrane to continue cardiolipin synthesis. Fourth, magnesium-dependent phosphatidate cytidylyltransferase catalyzes the conversion of PA into CDP-diacylglycerol. Fifth, CDP-diacylglycerol--glycerol-3-phosphate 3-phosphatidyltransferase synthesizes phosphatidylglycerophosphate (PGP). Sixth, phosphatidylglycerophosphatase and protein-tyrosine phosphatase dephosphorylates PGP to form phosphatidylglycerol (PG). Last, cardiolipin synthase catalyzes the synthesis of cardiolipin by transferring a phosphatidyl group from a second CDP-diacylglycerol to PG. It requires a divalent metal cation cofactor.

## Reactions among these elements
1. Dihydroxyacetone phosphate + NADH => Glycerol 3-phosphate + NAD; enzyme: Glycerol-3-phosphate dehydrogenase [NAD(+)], cytoplasmic (Gpd1)
2. Docosahexaenoyl-CoA + Glycerol 3-phosphate => Coenzyme A + LysoPA(22:6(4Z,7Z,10Z,13Z,16Z,19Z)/0:0); enzyme: Glycerol-3-phosphate acyltransferase (Gpam)

## Proteins
Glycerol-3-phosphate dehydrogenase [NAD(+)], cytoplasmic (Gpd1, P13707); Glycerol-3-phosphate dehydrogenase [NAD(+)], cytoplasmic (Gpd1, Q5DTS5); 1-Acyl-sn-glycerol-3-phosphate acyltransferase epsilon (Agpat5, Q9D1E8); 1-acyl-sn-glycerol-3-phosphate acyltransferase epsilon (Agpat5, Q8CGN6); Phosphatidate cytidylyltransferase 2 (Cds2, Q99L43); Phosphatidate cytidylyltransferase 2 (Cds2, Q6NSU1); CDP-diacylglycerol--glycerol-3-phosphate 3-phosphatidyltransferase, mitochondrial (Pgs1, Q8BHF7); CDP-diacylglycerol--glycerol-3-phosphate 3-phosphatidyltransferase, mitochondrial (Pgs1, Q8R4R7); Phosphatidylglycerophosphatase and protein-tyrosine phosphatase 1 (Ptpmt1, Q66GT5); Phosphatidylglycerophosphatase and protein-tyrosine phosphatase 1 (Ptpmt1, Q9D622); Glycerol-3-phosphate acyltransferase; Cardiolipin synthase

## Genes in the diagram
Gpam, Crls1

## Metabolites
CDP-DG(18:0/18:2(9Z,12Z)); Coenzyme A; Cytidine monophosphate; Cytidine triphosphate; Dihydroxyacetone phosphate; Docosahexaenoyl-CoA; Eicosatrienoyl-CoA; Glycerol 3-phosphate; Hydrogen Ion; LysoPA(22:6(4Z,7Z,10Z,13Z,16Z,19Z)/0:0); NAD; NADH; PG(16:0/16:0); Phosphate; Pyrophosphate; Water

## References
PMID 3027100, PMID 3755721, PMID 3015943, PMID 1721057, PMID 16682971, PMID 16141072